CoA synthesis in Clostridium bifermentans ATCC 19299
Subsystem of AGORA2 Clostridium bifermentans ATCC 19299, a genome-scale metabolic model of Clostridium bifermentans ATCC 19299, version 2.01. It holds 10 reactions and 9 genes.

reaction | equation | compartment | EC | gene rule | PMID
ACPS1: acyl-carrier protein synthase | apoprotein + CoA → acyl carrier protein + H+ + adenosine 3,5-bismonophosphate(4-) | cytosol | 2.7.8.7 | g.208271.CDS.2977 or g.208271.CDS.1431 | -
PANTS: pantothenate synthase | beta-alanine + ATP + (R)-Pantoate → AMP + H+ + (R)-Pantothenate + Diphosphate | cytosol | 6.3.2.1 | g.208271.CDS.1432 | -
PNTK: Pantothenate Kinase | ATP + (R)-Pantothenate → D-4-Phosphopantothenate + ADP + H+ | cytosol | 2.7.1.33 | g.208271.CDS.1079 | -
PPNCL3: Phosphopantothenate-Cysteine Ligase | D-4-Phosphopantothenate + ATP + L-cysteine → N-((R)-4-Phosphopantothenoyl)-L-cysteine + AMP + H+ + Diphosphate | cytosol | 6.3.2.-, 6.3.2.5 | g.208271.CDS.2829 | -
PPCDC: Phosphopantothenoylcysteine Decarboxylase | N-((R)-4-Phosphopantothenoyl)-L-cysteine + H+ → CO2 + Pantetheine 4-phosphate | cytosol | 4.1.1.36 | g.208271.CDS.2829 and g.208271.CDS.2829 | -
PTPAT: Phosphopantetheine Adenylyltransferase (Ec 2.7.7.3) | ATP + H+ + Pantetheine 4-phosphate → Dephospho-CoA + Diphosphate | cytosol | - | g.208271.CDS.2452 | -
DPCOAK: Dephospho Coenzyme A Kinase | ATP + Dephospho-CoA → ADP + CoA + H+ | cytosol | 2.7.1.24 | g.208271.CDS.93 | -
r0671: (R)-4-Phosphopantothenate:L-Cysteine Ligase Ec:6.3.2.5 | D-4-Phosphopantothenate + CTP + L-cysteine → N-((R)-4-Phosphopantothenoyl)-L-cysteine + CMP + H+ + Diphosphate | cytosol | 6.3.2.5 | g.208271.CDS.2829 | -
2DHPL: 2 dehydropantoate formaldehyde lyase 3 methyl 2 oxobutanoate forming | 2-Dehydropantoate ⇌ 3-methyl-2-oxobutanoate + formaldehyde | cytosol | - | g.208271.CDS.757 | -
MOHMT: 3-methyl-2-oxobutanoate hydroxymethyltransferase | 3-methyl-2-oxobutanoate + H2O + 5,10-Methylenetetrahydrofolate → 2-Dehydropantoate + 5,6,7,8-Tetrahydrofolate | cytosol | 2.1.2.11 | g.208271.CDS.1261 or g.208271.CDS.757 | -